KBase model GCF_000185965.1: Peptidoglycan biosynthesis
Organism: Pseudoxanthomonas suwonensis 11-1
7 reactions and 4 genes.
The model file names no subsystems; reactions are grouped by the subsystem or pathway that their identifiers have in BiGG, VMH, KEGG or MetaCyc, so a group may be only a fragment of its pathway.

- H2O + Bactoprenyl diphosphate → Phosphate + 2 H+ + Undecaprenylphosphate in the cytosol. Undecaprenyl-diphosphate phosphohydrolase (EC 3.6.1.27), encoded by PSESU_RS00440. KEGG R05627.
- Undecaprenylphosphate + UDPMurAc(oyl-L-Ala-D-gamma-Glu-L-Lys-D-Ala-D-Ala) ⇌ UMP + MurAc(oyl-L-Ala-D-gamma-Glu-L-Lys-D-Ala-D-Ala)-diphospho- undecaprenol in the cytosol. UDPMurAc(oyl-L-Ala-D-gamma-Glu-L-Lys-D-Ala-D-Ala):undecaprenyl-phosphate phospho-N-acetylmuramoyl-pentapeptide-transferase (EC 2.7.8.13), encoded by PSESU_RS03175. KEGG R05629.
- Undecaprenylphosphate + UDP-N-acetylmuramoyl-L-alanyl-D-glutamyl-6-carboxy-L-lysyl-D-alanyl- D-alanine ⇌ UMP + Undecaprenyl-diphospho-N-acetylmuramoyl-L-alanyl-D-glutamyl-meso-2-6-diaminopimeloyl-D-alanyl-D-alanine in the cytosol. UDP-N-acetylmuramoyl-L-alanyl-gamma-D-glutamyl-meso-2,6-diaminopimeloyl-D-alanyl-D-alanine:undecaprenyl-phosphate phospho-N-acetylmuramoyl-pentapeptide-transferase (EC 2.7.8.13), encoded by PSESU_RS03175. KEGG R05630.
- UDP-N-acetylglucosamine + Undecaprenyl-diphospho-N-acetylmuramoyl-L-alanyl-D-glutamyl-meso-2-6-diaminopimeloyl-D-alanyl-D-alanine ⇌ UDP + Undecaprenyl-diphospho-N-acetylmuramoyl--N-acetylglucosamine-L-ala-D-glu-meso-2-6-diaminopimeloyl-D-ala-D-ala in the cytosol. UDP-N-acetyl-D-glucosamine:undecaprenyl-diphospho-N-acetylmuramoyl-L-alanyl-gamma-D-glutamyl-meso-2,6-diaminopimeloyl-D-alanyl-D-alanine 4-beta-N-acetylglucosaminlytransferase (EC 2.4.1.227), encoded by PSESU_RS03185. KEGG R05032.
- ATP + NH3 + Undecaprenyl-diphospho-N-acetylmuramoyl--N-acetylglucosamine-L-ala-D-glu-meso-2-6-diaminopimeloyl-D-ala-D-ala → ADP + Phosphate + H+ + Undecaprenyl-diphospho-N-acetylmuramoyl-(N-acetylglucosamine)-L-alanyl-D-glutaminyl-meso-2,6-diaminopimeloyl-D-alanyl-D-alanine in the cytosol. Undecaprenyl-diphospho-N-acetylmuramoyl-(N-acetylglucosamine)- (EC 6.3.1.2), encoded by PSESU_RS00445.
- UDP-N-acetylglucosamine + MurAc(oyl-L-Ala-D-gamma-Glu-L-Lys-D-Ala-D-Ala)-diphospho- undecaprenol ⇌ UDP + Undecaprenyl-diphospho-N-acetylmuramoyl-(N-acetylglucosamine)-L-alanyl-gamma-D-glutamyl-L-lysyl-D-alanyl-D-alanine in the cytosol. UDP-N-acetyl-D-glucosamine:N-acetyl-alpha-D-muramyl(oyl-L-Ala-gamma-D-Glu-L-Lys-D-Ala-D-Ala)-diphosphoundecaprenol 4-beta-N-acetylglucosaminlytransferase (EC 2.4.1.227), encoded by PSESU_RS03185. KEGG R05662.
- ATP + NH3 + Undecaprenyl-diphospho-N-acetylmuramoyl-(N-acetylglucosamine)-L-alanyl-gamma-D-glutamyl-L-lysyl-D-alanyl-D-alanine → ADP + Phosphate + H+ + Undecaprenyl-diphospho-N-acetylmuramoyl-(N-acetylglucosamine)-L-alanyl-D-isoglutaminyl-L-lysyl-D-alanyl-D-alanine in the cytosol. Undecaprenyl-diphospho-N-acetylmuramoyl-(N-acetylglucosamine)-L-alanyl-gamma-D-glutamyl-L-lysyl-D-alanyl-D-alanine:ammonia ligase (ADP-forming) (EC 6.3.5.-), encoded by PSESU_RS00445. KEGG R05030.

Genes: PSESU_RS03185, PSESU_RS03175, PSESU_RS00445, PSESU_RS00440